One subsystem of 82541.19 (emmamglass/ProbioticsAndWomensHealth), a genome-scale metabolic model of Cupriavidus gilardii: 5 reactions and 14 genes.
The model file names no subsystems; reactions are grouped by the subsystem or pathway that their identifiers have in BiGG, VMH, KEGG or MetaCyc, so a group may be only a fragment of its pathway.
Identifiers like anx:ACH33_09500 are KEGG genes, often of other species, which seem to stand in for this genome's matching genes.

- (2E)-5-Methylhexa-2,4-dienoyl-CoA + H2O <-> 3-Hydroxy-5-methylhex-4-enoyl-CoA in the cytosol. 3-hydroxy-5-methylhex-4-enoyl-CoA hydro-lyase (EC 4.2.1.-, 4.2.1.17), encoded by anx:ACH33_09500 or pus:CKA81_09120 or rpj:N234_00500 or txi:TH3_10075 or cgd:CR3_3062 or apre:CNX65_21880 or cgd:CR3_2437.
- NAD + 3-Hydroxy-5-methylhex-4-enoyl-CoA <-> 5-Methyl-3-oxo-4-hexenoyl-CoA + NADH + H+ in the cytosol. 3-hydroxy-5-methylhex-4-enoyl-CoA:NAD+ oxidoreductase (EC 1.1.1.35), encoded by apre:CNX65_21880.
- CoA + 5-Methyl-3-oxo-4-hexenoyl-CoA <-> Acetyl-CoA + Dimethylacryloyl-CoA in the cytosol. 3-methylcrotonyl-CoA:acetyl-CoA C-acyltransferase (EC 2.3.1.-, 2.3.1.16), encoded by cgd:CR3_0379 or rfr:Rfer_4205 or cgd:CR3_4448.
- CoA + 7-Methyl-3-oxo-6-octenoyl-CoA <-> 5-Methylhex-4-enoyl-CoA + Acetyl-CoA in the cytosol. 7-methyl-3-oxo-6-octenoyl-CoA:acetyl-CoA C-acyltransferase (EC 2.3.1.-, 2.3.1.16), encoded by cgd:CR3_0379 or rfr:Rfer_4205 or cgd:CR3_4448.
- 3-Hydroxy-3-(4-methylpent-3-en-1-yl)glutaryl-CoA <-> 7-Methyl-3-oxo-6-octenoyl-CoA + Acetate in the cytosol. 3-Hydroxy-3-(4-Methylpent-3-En-1-Yl)Glutaryl-Coa Acetate-Lyase (7-Methyl-3-Oxooct-6-Enoyl-Coa-Forming) (EC 4.1.3.26, 4.1.3.4), encoded by cgd:CR3_0093 or cgd:CR3_1718 or cgd:CR3_3927 or bbm:BN115_2029.

Subsystem: Geraniol degradation